De Novo Triacylglycerol Biosynthesis TG(8:0/16:0/i-15:0) (SMP0037244, PW038147)

Organism: Homo sapiens
Category: Metabolite Pathway / Metabolic

Description
A triglyceride (TG, triacylglycerol, TAG, or triacylglyceride) is an ester derived from glycerol and three fatty acids. Triglycerides are the main constituents of body fat in humans and other animals, as well as vegetable fat. They are also present in the blood to enable the bidirectional transference of adipose fat and blood glucose from the liver, and are a major component of human skin oils. (Wikipedia) De novo biosynthesis of triglycerides is also known as the phosphatidic acid pathway, and it is mainly associated with the liver and adipose tissue. All membrane-localized enzymes are coloured dark green in the image. First, dihydroxyacetone phosphate (or glycerone phosphate) from glycolysis is used by the cytosolic enzyme glycerol-3-phosphate dehydrogenase [NAD(+)] to synthesize sn-glycerol 3-phosphate. Second, the mitochondrial outer membrane enzyme glycerol-3-phosphate acyltransferase esterifies an acyl-group to the sn-1 position of sn-glycerol 3-phosphate to form 1-acyl-sn-glycerol 3-phosphate (lysophosphatidic acid or LPA). The next three steps are localized to the endoplasmic reticulum membrane. The enzyme 1-acyl-sn-glycerol-3-phosphate acyltransferase converts LPA into phosphatidic acid (1,2-diacyl-sn-glycerol 3-phosphate) by esterifying an acyl-group to the sn-2 position of the glycerol backbone. Next, magnesium-dependent phosphatidate phosphatase catalyzes the conversion of phosphatidic acid into diacylglycerol. Last, the enzyme diacylglycerol O-acyltransferase synthesizes triacylglycerol from diacylglycerol and a fatty acyl-CoA.

Steps
1. NADH + Dihydroxyacetone phosphate + Hydrogen Ion => NAD + Glycerol 3-phosphate; enzyme: Glycerol-3-phosphate dehydrogenase [NAD(+)], cytoplasmic (GPD1)
2. Octanoyl-CoA + Glycerol 3-phosphate => Coenzyme A + LPA(8:0/0:0); enzyme: Glycerol-3-phosphate acyltransferase 1, mitochondrial (GPAM)
3. LPA(8:0/0:0) + Palmityl-CoA => Coenzyme A + PA(8:0/16:0); enzyme: 1-acyl-sn-glycerol-3-phosphate acyltransferase alpha (AGPAT1)
4. Water + PA(8:0/16:0) => DG(8:0/16:0/0:0) + Phosphate; enzyme: Phosphatidate phosphatase LPIN1 (LPIN1)
5. Isopentadecanoyl-CoA + DG(8:0/16:0/0:0) => Coenzyme A + TG(8:0/16:0/i-15:0); enzyme: Diacylglycerol O-acyltransferase 1 (DGAT1)

Linked pathways
Glycolysis via Dihydroxyacetone phosphate

Proteins
Glycerol-3-phosphate acyltransferase 1, mitochondrial (GPAM, Q9HCL2); Glycerol-3-phosphate dehydrogenase [NAD(+)], cytoplasmic (GPD1, P21695); 1-acyl-sn-glycerol-3-phosphate acyltransferase alpha (AGPAT1, Q99943); Diacylglycerol O-acyltransferase 1 (DGAT1, O75907); Phosphatidate phosphatase LPIN1 (LPIN1, Q14693)

Metabolites
Coenzyme A; DG(8:0/16:0/0:0); Dihydroxyacetone phosphate; Glycerol 3-phosphate; Hydrogen Ion; Isopentadecanoyl-CoA; LPA(8:0/0:0); NAD; NADH; Octanoyl-CoA; PA(8:0/16:0); Palmityl-CoA; Phosphate; TG(8:0/16:0/i-15:0); Water

References
PMID 18238778, PMID 21873652, PMID 16214399, PMID 8944226, PMID 24549054, PMID 7772607, PMID 14702039, PMID 17974005